One subsystem of Genome-scale metabolic model of Lipomyces starkeyi (LabFisUFV/lista-GEM), a genome-scale metabolic model of an organism or community that the file does not name: 20 reactions and 15 genes.

1. aldehyde dehydrogenase (3-aminopropanal, NAD), EC 1.2.1.3
   3-aminopropanal + H2O + NAD => beta-alanine + 2 H+ + NADH  (cytoplasm)
   Genes: ODQ69510.1 or ODQ70419.1 or ODQ72007.1 or ODQ73381.1 or ODQ75322.1 or ODQ69191.1 or ODQ69510.1 or ODQ70419.1 or ODQ72007.1 or ODQ73381.1 or ODQ75322.1 or ODQ70788.1 or ODQ69191.1 or ODQ69510.1 or ODQ70419.1 or ODQ72007.1 or ODQ73381.1 or ODQ75322.1
   Rhea 30695; KEGG R00904; MetaNetX MNXR95748
   Note: Included by getModelFromHomology

2. aldehyde dehydrogenase (acetaldehyde, NADP), EC 1.2.1.4
   acetaldehyde + H2O + NADP(+) => acetate + 2 H+ + NADPH  (cytoplasm)
   Genes: ODQ69510.1 or ODQ70419.1 or ODQ72007.1 or ODQ73381.1 or ODQ75322.1 or ODQ69191.1 or ODQ69510.1 or ODQ70419.1 or ODQ72007.1 or ODQ73381.1 or ODQ75322.1 or ODQ69191.1 or ODQ69510.1 or ODQ70419.1 or ODQ72007.1 or ODQ73381.1 or ODQ75322.1
   Rhea 25298; KEGG R00711; MetaNetX MNXR95750
   Note: Included by getModelFromHomology

3. aldehyde dehydrogenase (acetylaldehyde, NAD), EC 1.2.1.5
   acetaldehyde + H2O + NAD => acetate + 2 H+ + NADH  (mitochondrion)
   Genes: ODQ69191.1 or ODQ69510.1 or ODQ70419.1 or ODQ71777.1 or ODQ72007.1 or ODQ73381.1 or ODQ75322.1 or ODQ69510.1 or ODQ70419.1 or ODQ72007.1 or ODQ73381.1 or ODQ75322.1 or ODQ69191.1 or ODQ69510.1 or ODQ70419.1 or ODQ72007.1 or ODQ73381.1 or ODQ75322.1 or ODQ69191.1 or ODQ69510.1 or ODQ70419.1 or ODQ72007.1 or ODQ73381.1 or ODQ75322.1
   Rhea 25294; KEGG R00710; MetaNetX MNXR95749
   Note: Included by getModelFromHomology

4. aldehyde dehydrogenase (acetylaldehyde, NADP), EC 1.2.1.5
   acetaldehyde + H2O + NADP(+) => acetate + 2 H+ + NADPH  (mitochondrion)
   Genes: ODQ69191.1 or ODQ69510.1 or ODQ70419.1 or ODQ71777.1 or ODQ72007.1 or ODQ73381.1 or ODQ75322.1 or ODQ69510.1 or ODQ70419.1 or ODQ72007.1 or ODQ73381.1 or ODQ75322.1 or ODQ69191.1 or ODQ69510.1 or ODQ70419.1 or ODQ72007.1 or ODQ73381.1 or ODQ75322.1 or ODQ69191.1 or ODQ69510.1 or ODQ70419.1 or ODQ72007.1 or ODQ73381.1 or ODQ75322.1
   Rhea 25298; KEGG R00711; MetaNetX MNXR95750
   Note: Included by getModelFromHomology

5. aldehyde dehydrogenase (indole-3-acetaldehyde, NAD), EC 1.2.1.5
   H2O + indol-3-ylacetaldehyde + NAD => 2 H+ + indole-3-acetate + NADH  (mitochondrion)
   Genes: ODQ69191.1 or ODQ69510.1 or ODQ70419.1 or ODQ71777.1 or ODQ72007.1 or ODQ73381.1 or ODQ75322.1 or ODQ69510.1 or ODQ70419.1 or ODQ72007.1 or ODQ73381.1 or ODQ75322.1 or ODQ69191.1 or ODQ69510.1 or ODQ70419.1 or ODQ72007.1 or ODQ73381.1 or ODQ75322.1 or ODQ69191.1 or ODQ69510.1 or ODQ70419.1 or ODQ72007.1 or ODQ73381.1 or ODQ75322.1
   Rhea 30867; KEGG R02678; MetaNetX MNXR95744
   Note: Included by getModelFromHomology

6. aldehyde dehydrogenase (indole-3-acetaldehyde, NADP), EC 1.2.1.4
   H2O + indol-3-ylacetaldehyde + NADP(+) => 2 H+ + indole-3-acetate + NADPH  (cytoplasm)
   Genes: ODQ69510.1 or ODQ70419.1 or ODQ72007.1 or ODQ73381.1 or ODQ75322.1 or ODQ69191.1 or ODQ69510.1 or ODQ70419.1 or ODQ72007.1 or ODQ73381.1 or ODQ75322.1 or ODQ69191.1 or ODQ69510.1 or ODQ70419.1 or ODQ72007.1 or ODQ73381.1 or ODQ75322.1
   MetaNetX MNXR95746
   Note: Included by getModelFromHomology

7. aldehyde dehydrogenase (indole-3-acetaldehyde, NADP), EC 1.2.1.5
   H2O + indol-3-ylacetaldehyde + NADP(+) => 2 H+ + indole-3-acetate + NADPH  (mitochondrion)
   Genes: ODQ69191.1 or ODQ69510.1 or ODQ70419.1 or ODQ71777.1 or ODQ72007.1 or ODQ73381.1 or ODQ75322.1 or ODQ69510.1 or ODQ70419.1 or ODQ72007.1 or ODQ73381.1 or ODQ75322.1 or ODQ69191.1 or ODQ69510.1 or ODQ70419.1 or ODQ72007.1 or ODQ73381.1 or ODQ75322.1 or ODQ69191.1 or ODQ69510.1 or ODQ70419.1 or ODQ72007.1 or ODQ73381.1 or ODQ75322.1
   MetaNetX MNXR95746
   Note: Included by getModelFromHomology

8. aldehyde dehydrogenase (phenylacetaldehyde, NAD), EC 1.2.1.3
   H2O + NAD + phenylacetaldehyde => 2 H+ + NADH + phenylacetic acid  (cytoplasm)
   Genes: ODQ69510.1 or ODQ70419.1 or ODQ72007.1 or ODQ73381.1 or ODQ75322.1 or ODQ69191.1 or ODQ69510.1 or ODQ70419.1 or ODQ72007.1 or ODQ73381.1 or ODQ75322.1 or ODQ69191.1 or ODQ69510.1 or ODQ70419.1 or ODQ72007.1 or ODQ73381.1 or ODQ75322.1
   Rhea 21392; KEGG R02536; MetaNetX MNXR95743, MNXR141948
   Note: Included by getModelFromHomology

9. Aminobutyraldehyde dehydrogenase, EC 1.2.1.5
   4-aminobutanal + H2O + NAD => gamma-aminobutyrate + 2 H+ + NADH  (mitochondrion)
   Genes: ODQ69191.1 or ODQ69510.1 or ODQ70419.1 or ODQ71777.1 or ODQ72007.1 or ODQ73381.1 or ODQ75322.1 or ODQ69510.1 or ODQ70419.1 or ODQ72007.1 or ODQ73381.1 or ODQ75322.1 or ODQ69191.1 or ODQ69510.1 or ODQ70419.1 or ODQ72007.1 or ODQ73381.1 or ODQ75322.1 or ODQ69191.1 or ODQ69510.1 or ODQ70419.1 or ODQ72007.1 or ODQ73381.1 or ODQ75322.1
   Rhea 19105; KEGG R02549; MetaNetX MNXR95191
   Note: Included by getModelFromHomology

10. ATP phosphoribosyltransferase, EC 2.4.2.17
   ATP + PRPP => 5-phosphoribosyl-ATP + diphosphate  (cytoplasm)
   Genes: ODQ73003.1
   Rhea 18473; KEGG R01071; MetaNetX MNXR96132, MNXR139023
   Note: Included by getModelFromHomology

11. phosphoribosyl-ATP pyrophosphatase, EC 1.1.1.23, 3.5.4.19, 3.6.1.31
   5-phosphoribosyl-ATP + H2O => 1-(5-phosphoribosyl)-5'-AMP + diphosphate + H+  (cytoplasm)
   Genes: ODQ72100.1
   Rhea 22828; KEGG R04035; MetaNetX MNXR103155, MNXR139237
   Note: Included by getModelFromHomology

12. phosphoribosyl-AMP cyclohydrolase, EC 1.1.1.23, 3.5.4.19, 3.6.1.31
   1-(5-phosphoribosyl)-5'-AMP + H2O => 1-(5-phospho-D-ribosyl)-5-[(5-phospho-D-ribosylamino)methylideneamino]imidazole-4-carboxamide [cytoplasm]  (cytoplasm)
   Genes: ODQ72100.1
   Rhea 20049; KEGG R04037; MetaNetX MNXR103154
   Note: Included by getModelFromHomology

13. 1-(5-phosphoribosyl)-5-[(5-phosphoribosylamino)methylideneamino)imidazole-4-carboxamide isomerase, EC 5.3.1.16
   1-(5-phospho-D-ribosyl)-5-[(5-phospho-D-ribosylamino)methylideneamino]imidazole-4-carboxamide [cytoplasm] => 5-[(5-phospho-1-deoxy-D-ribulos-1-ylamino)methylideneamino]-1-(5-phospho-D-ribosyl)imidazole-4-carboxamide [cytoplasm]  (cytoplasm)
   Genes: ODQ74157.1
   Rhea 15469; KEGG R04640; MetaNetX MNXR103169
   Note: Included by getModelFromHomology

14. Imidazole-glycerol-3-phosphate synthase, EC 2.4.2.-, 4.1.3.-
   5-[(5-phospho-1-deoxy-D-ribulos-1-ylamino)methylideneamino]-1-(5-phospho-D-ribosyl)imidazole-4-carboxamide [cytoplasm] + L-glutamine => AICAR + D-erythro-1-(imidazol-4-yl)glycerol 3-phosphate + H+ + L-glutamate  (cytoplasm)
   Genes: ODQ74190.1
   Rhea 24793; KEGG R04558; MetaNetX MNXR100811
   Note: Included by getModelFromHomology

15. imidazoleglycerol-phosphate dehydratase, EC 4.2.1.19
   D-erythro-1-(imidazol-4-yl)glycerol 3-phosphate => 3-(imidazol-4-yl)-2-oxopropyl dihydrogen phosphate + H2O  (cytoplasm)
   Genes: ODQ75453.1
   Rhea 11040; KEGG R03457; MetaNetX MNXR100813
   Note: Included by getModelFromHomology

16. histidinol-phosphate transaminase, EC 2.6.1.9
   3-(imidazol-4-yl)-2-oxopropyl dihydrogen phosphate + L-glutamate => 2-oxoglutarate + L-histidinol phosphate  (cytoplasm)
   Genes: ODQ76348.1
   Rhea 23744; KEGG R03243; MetaNetX MNXR95852
   Note: Included by getModelFromHomology

17. histidinol-phosphatase, EC 3.1.3.15
   H2O + L-histidinol phosphate => L-histidinol + phosphate  (cytoplasm)
   Genes: ODQ76663.1
   Rhea 14465; KEGG R03013; MetaNetX MNXR100642
   Note: Included by getModelFromHomology

18. histidinol dehydrogenase, EC 1.1.1.23, 3.5.4.19, 3.6.1.31
   H2O + L-histidinol + 2 NAD => 3 H+ + L-histidine + 2 NADH  (cytoplasm)
   Genes: ODQ72100.1
   Rhea 20641; KEGG R01158; MetaNetX MNXR100587
   Note: Included by getModelFromHomology

19. acetaldehyde dehydrogenase, EC 1.2.1.3
   acetaldehyde + H2O + NAD => acetate + H+ + NADH  (cytoplasm)
   Genes: ODQ69191.1 or ODQ69510.1 or ODQ70419.1 or ODQ71777.1 or ODQ72007.1 or ODQ73381.1 or ODQ75322.1 or ODQ69510.1 or ODQ70419.1 or ODQ72007.1 or ODQ73381.1 or ODQ75322.1 or ODQ69191.1 or ODQ69510.1 or ODQ70419.1 or ODQ72007.1 or ODQ73381.1 or ODQ75322.1 or ODQ70788.1 or ODQ69191.1 or ODQ69510.1 or ODQ70419.1 or ODQ72007.1 or ODQ73381.1 or ODQ75322.1
   Rhea 25294; KEGG R00710; MetaNetX MNXR95749
   Note: Included by getModelFromHomology

20. raffinose invertase, EC 5.3.1.16
   raffinose => D-fructose + melibiose  (extracellular)
   Genes: ODQ74157.1
   KEGG R02410, R06100; MetaNetX MNXR138738, MNXR139103
   Note: Included by getModelFromHomology

Subsystem: Histidine metabolism